3-hydroxypropanoate cycle in Ruminococcus bromii
Subsystem of Generated by homology with MetaCyc database (JunGeng/Microbiota-D3), a genome-scale metabolic model of Ruminococcus bromii. It holds 3 reactions and 4 genes.

- ATP + hydrogencarbonate + propanoyl-CoA <=> ADP + (S)-methylmalonyl-CoA + H+ + phosphate in the system. propionyl-CoA carboxylase;propionyl CoA carboxylase (EC 6.4.1.3), encoded by WP_092978891.1.
- acetyl-CoA + a [BCCP dimer]-N6-carboxybiotinyl-L-lysine => malonyl-CoA + a [BCCP dimer]-N6-biotinyl-L-lysine in the system. acetyl-CoA carboxyltransferase;acetyl-CoA carboxylase;acetyl-CoA carboxytransferase;acetyl/propionyl-coa carboxylase alpha chain;Biotin carboxylase;acetyl CoA carboxytransferase (EC 2.1.3.15), encoded by WP_092976937.1 or WP_092976940.1 or WP_092978891.1.
- ATP + hydrogencarbonate + a [BCCP dimer]-N6-biotinyl-L-lysine => ADP + H+ + phosphate + a [BCCP dimer]-N6-carboxybiotinyl-L-lysine in the system. biotin carboxylase;Biotin carboxylase (EC 6.3.4.14), encoded by WP_092976934.1 or WP_092978891.1.

Genes: WP_092976937.1, WP_092976940.1, WP_092978891.1, WP_092976934.1